Metabolic pathways - Gracilinanus agilis (agile gracile opossum) (part 15 of 15)
KEGG pathway gas01100
Organism: Gracilinanus agilis (agile gracile opossum) (Eukaryotes > Animals > Mammals > Didelphimorphia)
The steps and any description are KEGG's general ones. This genome's genes are matched to them by orthology.

[Further reactions]
  Allopregnanolone <=> 5alpha-Pregnane-3alpha,17alpha-diol-20-one. Allopregnanolone + [Reduced NADPH---hemoprotein reductase] + Oxygen <=> 5alpha-Pregnane-3alpha,17alpha-diol-20-one + [Oxidized NADPH---hemoprotein reductase] + H2O (R13213, EC 1.14.14.19). Catalysed by steroid 17alpha-monooxygenase / 17alpha-hydroxyprogesterone deacetylase: 123234242.
  5alpha-Pregnane-3alpha,20alpha-diol <=> Allopregnanolone. 5alpha-Pregnane-3alpha,20alpha-diol + NADP+ <=> Allopregnanolone + NADPH + H+ (R08959, EC 1.1.1.149). Catalysed by 20alpha/3alpha-hydroxysteroid dehydrogenase / dihydrodiol dehydrogenase: 123247018, 123248678.
  N-Acetyl-D-galactosamine <=> N-Acetyl-alpha-D-galactosamine 1-phosphate. N-Acetyl-D-galactosamine + ATP <=> N-Acetyl-alpha-D-galactosamine 1-phosphate + ADP (R08967, EC 2.7.1.157). Catalysed by N-acetylgalactosamine kinase: GALK2 (123237950).
  Links Long-chain acyl-CoA and CoA. Long-chain acyl-CoA + H2O <=> Long-chain fatty acid + CoA (R09450, EC 3.1.2.2). Catalysed by acyl-coenzyme A thioesterase 1/2/4: 123234010, 123235839; acyl-coenzyme A thioesterase 7: ACOT7, 123254827; acyl-coenzyme A thioesterase THEM5: 123247316; acyl-coenzyme A thioesterase MBLAC2: 123231401.
  Prostaglandin F2alpha <=> Prostaglandin H2. Thioredoxin + Prostaglandin H2 <=> Thioredoxin disulfide + Prostaglandin F2alpha (R09506, EC 1.11.1.20). Catalysed by prostamide/prostaglandin F2alpha synthase: PRXL2B (123255792).
  FADH2 <=> FAD. FAD + NADPH + H+ <=> FADH2 + NADP+ (R09520, EC 1.5.1.30). Catalysed by biliverdin reductase / flavin reductase: BLVRB.
  Phosphatidylinositol-3,4,5-trisphosphate <=> 1-Phosphatidyl-1D-myo-inositol 3,4-bisphosphate. Phosphatidylinositol-3,4,5-trisphosphate + H2O <=> 1-Phosphatidyl-1D-myo-inositol 3,4-bisphosphate + Orthophosphate (R09827, EC 3.1.3.36, 3.1.3.86). Catalysed by inositol polyphosphate 5-phosphatase INPP5B/F: 123234316, INPP5B, OCRL; phosphatidylinositol-3,4,5-trisphosphate 5-phosphatase 1: INPP5D (123246888); phosphatidylinositol-3,4,5-trisphosphate 5-phosphatase 2: INPPL1 (123241205); inositol polyphosphate 5-phosphatase INPP5E: INPP5E; synaptojanin: SYNJ1.
  Leukotriene C4 <=> Leukotriene D4. Leukotriene C4 + H2O <=> Leukotriene D4 + L-Glutamate (R09875, EC 3.4.19.14). Catalysed by gamma-glutamyltranspeptidase / glutathione hydrolase / leukotriene-C4 hydrolase: 123246281.
  2,3-Epoxymenaquinone <=> Menaquinol. 2,3-Epoxymenaquinone + Gla protein + H2O <=> Menaquinol + Gla protein precursor + CO2 + Oxygen (R09991, EC 4.1.1.90). Catalysed by vitamin K-dependent gamma-carboxylase: GGCX.
  2,3-Epoxymenaquinone <=> Menaquinone. 2,3-Epoxymenaquinone + Dithiothreitol <=> Menaquinone + Oxidized dithiothreitol + H2O (R09992, EC 1.17.4.4). Catalysed by vitamin-K-epoxide reductase (warfarin-sensitive): VKORC1, VKORC1L1.
  Linamarin <=> Acetone cyanohydrin. Linamarin + H2O <=> Acetone cyanohydrin + beta-D-Glucose (R10040, EC 3.2.1.21). Catalysed by beta-glucosidase: 123251426.
  N-Acetylaspartylglutamylglutamate <=> N-Acetylaspartylglutamate. N-Acetylaspartylglutamylglutamate + H2O <=> N-Acetylaspartylglutamate + L-Glutamate (R10688, EC 3.4.17.21). Catalysed by glutamate carboxypeptidase II (folate hydrolase 1): FOLH1B (123240544).
  N-Acetylaspartylglutamate <=> N-Acetyl-L-aspartate. ATP + N-Acetyl-L-aspartate + L-Glutamate <=> ADP + Orthophosphate + N-Acetylaspartylglutamate (R10678, EC 6.3.2.41, 6.3.2.42). Catalysed by beta-citrylglutamate/N-acetylaspartylglutamate synthase: RIMKLB; N-acetylaspartylglutamate/N-acetylaspartylglutamylglutamate synthase: RIMKLA (123243217).
  N-Acetylaspartylglutamate <=> N-Acetyl-L-aspartate. N-Acetylaspartylglutamate + H2O <=> N-Acetyl-L-aspartate + L-Glutamate (R10687, EC 3.4.17.21). Catalysed by glutamate carboxypeptidase II (folate hydrolase 1): FOLH1B.
  N-Acetylaspartylglutamylglutamate <=> N-Acetylaspartylglutamate. ATP + N-Acetylaspartylglutamate + L-Glutamate <=> ADP + Orthophosphate + N-Acetylaspartylglutamylglutamate (R10693, EC 6.3.2.42). Catalysed by N-acetylaspartylglutamate/N-acetylaspartylglutamylglutamate synthase: RIMKLA.
  Very-long-chain (3R)-3-hydroxyacyl-CoA <=> Very-long-chain 3-oxoacyl-CoA. Very-long-chain (3R)-3-hydroxyacyl-CoA + NADP+ <=> Very-long-chain 3-oxoacyl-CoA + NADPH + H+ (R10826, EC 1.1.1.330). Catalysed by 17beta-estradiol 17-dehydrogenase / very-long-chain 3-oxoacyl-CoA reductase: HSD17B12, 123255993.
  Very-long-chain (3R)-3-hydroxyacyl-CoA <=> Very-long-chain trans-2,3-dehydroacyl-CoA. Very-long-chain (3R)-3-hydroxyacyl-CoA <=> Very-long-chain trans-2,3-dehydroacyl-CoA + H2O (R10827, EC 4.2.1.134). Catalysed by very-long-chain (3R)-3-hydroxyacyl-CoA dehydratase: HACD4 (123231256), HACD3 (123236139), 123240226, HACD2 (123242353), HACD1 (123249209).
  1-Phosphatidyl-1D-myo-inositol 3,5-bisphosphate <=> 1-Phosphatidyl-1D-myo-inositol 5-phosphate. 1-Phosphatidyl-1D-myo-inositol 3,5-bisphosphate + H2O <=> 1-Phosphatidyl-1D-myo-inositol 5-phosphate + Orthophosphate (R10928, EC 3.1.3.95). Catalysed by myotubularin: MTM1; myotubularin-related protein 1/2: MTMR2 (123238974), 123253861; myotubularin-related protein 3/4: MTMR4 (123243793), MTMR3 (123245361); myotubularin-related protein 6/7/8: MTMR6 (123238876), MTMR7 (123251816), MTMR8 (123253749); myotubularin-related protein 14: MTMR14 (123237174).
  1-Phosphatidyl-1D-myo-inositol 5-phosphate <=> 1-Phosphatidyl-D-myo-inositol 4,5-bisphosphate. ATP + 1-Phosphatidyl-1D-myo-inositol 5-phosphate <=> ADP + 1-Phosphatidyl-D-myo-inositol 4,5-bisphosphate (R05803, EC 2.7.1.149). Catalysed by 1-phosphatidylinositol-5-phosphate 4-kinase: PIP4K2B (123243725), PIP4K2A (123249692), PIP4K2C (123250721).
  (S)-2-Aminobutanoate <=> 2-Oxobutanoate. (S)-2-Aminobutanoate + 2-Oxoglutarate <=> 2-Oxobutanoate + L-Glutamate (R10991, EC 2.6.1.42). Catalysed by branched-chain amino acid aminotransferase: BCAT1, BCAT2.
  (S)-2-Aminobutanoate <=> 2-Oxobutanoate. L-Alanine + 2-Oxobutanoate <=> Pyruvate + (S)-2-Aminobutanoate (R10992, EC 2.6.1.44). Catalysed by alanine-glyoxylate transaminase / (R)-3-amino-2-methylpropionate-pyruvate transaminase: AGXT2.
  (S)-2-Aminobutanoate <=> gamma-L-Glutamyl-L-2-aminobutyrate. ATP + L-Glutamate + (S)-2-Aminobutanoate <=> ADP + Orthophosphate + gamma-L-Glutamyl-L-2-aminobutyrate (R10993, EC 6.3.2.2). Catalysed by glutamate---cysteine ligase catalytic subunit: GCLC; glutamate---cysteine ligase regulatory subunit: GCLM.
  gamma-L-Glutamyl-L-2-aminobutyrate <=> Ophthalmate. ATP + gamma-L-Glutamyl-L-2-aminobutyrate + Glycine <=> ADP + Orthophosphate + Ophthalmate (R10994, EC 6.3.2.3). Catalysed by glutathione synthase: GSS.
  Isomaltose <=> D-Glucose. Isomaltose + H2O <=> alpha-D-Glucose + D-Glucose (R01718, EC 3.2.1.10). Catalysed by sucrase-isomaltase: SI.
  1-Phosphatidyl-1D-myo-inositol 3,5-bisphosphate <=> 1-Phosphatidyl-1D-myo-inositol 3-phosphate. 1-Phosphatidyl-1D-myo-inositol 3,5-bisphosphate + H2O <=> 1-Phosphatidyl-1D-myo-inositol 3-phosphate + Orthophosphate (R12124, EC 3.1.3.-). Catalysed by phosphatidylinositol 3,5-bisphosphate 5-phosphatase: FIG4 (123247709).
  Polyprenol <=> Dolichol. Dolichol + NADP+ <=> Polyprenol + NADPH + H+ (R12299, EC 1.3.1.94). Catalysed by 3-oxo-5-alpha-steroid 4-dehydrogenase 3 / polyprenol reductase: SRD5A3.
  Dolichol <=> Dolichyl phosphate. CTP + Dolichol <=> CDP + Dolichyl phosphate (R01018, EC 2.7.1.108). Catalysed by dolichol kinase: DOLK (123235234).
  Dolichol <=> Dolichal. Dolichol + NADP+ <=> Dolichal + NADPH + H+ (R13403, EC 1.1.1.441). Catalysed by polyprenol dehydrogenase [NAD(P)H]: DHRSX (123241724).
  Dolichal <=> ditrans,polycis-Polyprenal. Dolichal + NADP+ <=> ditrans,polycis-Polyprenal + NADPH + H+ (R13444, EC 1.3.1.94). Catalysed by 3-oxo-5-alpha-steroid 4-dehydrogenase 3 / polyprenol reductase: SRD5A3.
  C22972 <=> C22966 + Hexadecanoic acid. C22972 + H2O <=> C22966 + Hexadecanoic acid (R12687, EC 3.-.-.-). Catalysed by GPI inositol-deacylase: PGAP1.
  C22966 <=> C22967. C22966 + H2O <=> C22967 + Unsaturated fatty acid (R13395, EC 3.1.1.-). Catalysed by post-GPI attachment to proteins factor 3: PGAP3.
  Daidzin <=> Daidzein. Daidzin + H2O <=> Daidzein + beta-D-Glucose (R13051, EC 3.2.1.21). Catalysed by beta-glucosidase: 123251426.
  Sialyl-3-paragloboside <=> IV4GalNAcb-SPG ganglioside. Sialyl-3-paragloboside + UDP-N-acetyl-D-galactosamine <=> IV4GalNAcb-SPG ganglioside + UDP (R13169, EC 2.4.1.165). Catalysed by beta-1,4-N-acetylgalactosaminyltransferase 2: B4GALNT2 (123246179).
  Globo-H <=> Globo-A. Globo-H + UDP-N-acetyl-D-galactosamine <=> Globo-A + UDP (R13171, EC 2.4.1.40). Catalysed by histo-blood group ABO system transferase: ABO.
  Globo-H <=> Globo-B. Globo-H + UDP-D-galactose <=> Globo-B + UDP (R13172, EC 2.4.1.37). Catalysed by histo-blood group ABO system transferase: ABO.
  Type II A antigen <=> III3,IV2Fuca,IV3GalNAca-nLc4-Cer. Type II A antigen + GDP-L-fucose <=> III3,IV2Fuca,IV3GalNAca-nLc4-Cer + GDP (R13173, EC 2.4.1.65). Catalysed by galactoside 3(4)-fucosyltransferase 3: FUT6.
  5alpha-Pregnane-3,20-dione <=> 5alpha-Pregnan-17alpha-ol-3,20-dione. 5alpha-Pregnane-3,20-dione + [Reduced NADPH---hemoprotein reductase] + Oxygen <=> 5alpha-Pregnan-17alpha-ol-3,20-dione + [Oxidized NADPH---hemoprotein reductase] + H2O (R13212, EC 1.14.14.19). Catalysed by steroid 17alpha-monooxygenase / 17alpha-hydroxyprogesterone deacetylase: 123234242.
  (GlcN)1 (Man)3 (EtN)2 (P)2 (protein)1 (Ino-P)1 <=> (GalNAc)1 (GlcN)1 (Man)3 (EtN)2 (P)2 (protein)1 (Ino-P)1. UDP-N-acetyl-D-galactosamine + G13046 <=> UDP + G13350 (R13390). Catalysed by post-GPI attachment to proteins factor 4: PGAP4 (123230836).
  (GalNAc)1 (GlcN)1 (Man)3 (EtN)2 (P)2 (protein)1 (Ino-P)1 <=> (Gal)1 (GalNAc)1 (GlcN)1 (Man)3 (EtN)2 (P)2 (protein)1 (Ino-P)1. UDP-D-galactose + G13350 <=> UDP + G13351 (R13391, EC 2.4.1.62). Catalysed by ganglioside galactosyltransferase: B3GALT4.
  Polyprenol <=> ditrans,polycis-Polyprenal. Polyprenol + NAD+ <=> ditrans,polycis-Polyprenal + NADH + H+ (R13402, EC 1.1.1.441). Catalysed by polyprenol dehydrogenase [NAD(P)H]: DHRSX.
  21-Deoxycortisol <=> 11beta-Hydroxyandrost-4-ene-3,17-dione. 21-Deoxycortisol + [Reduced NADPH---hemoprotein reductase] + Oxygen <=> 11beta-Hydroxyandrost-4-ene-3,17-dione + Acetate + [Oxidized NADPH---hemoprotein reductase] + H2O (R13460, EC 1.14.14.32). Catalysed by steroid 17alpha-monooxygenase / 17alpha-hydroxyprogesterone deacetylase: 123234242.
  Acyl-[acyl-carrier protein] + Malonyl-[acyl-carrier protein] <=> 3-Oxoacyl-[acyl-carrier protein] + CO2 + Acyl-carrier protein (R02768, EC 2.3.1.179). Catalysed by 3-oxoacyl-[acyl-carrier-protein] synthase II: OXSM.

[Other genes on the map]
  123235316: cytochrome b-c1 complex subunit Rieske, mitochondrial [K00411; EC 7.1.1.8]
  CYTB (63652844): cytochrome b [K00412]
  123232016: ubiquinol-cytochrome c reductase cytochrome c1 subunit [K00413]
  123251381: ubiquinol-cytochrome c reductase core subunit 1 [K00414]
  123234350: ubiquinol-cytochrome c reductase core subunit 2 [K00415]
  123245091: ubiquinol-cytochrome c reductase subunit 6 [K00416]
  123231383: ubiquinol-cytochrome c reductase subunit 7 [K00417]
  123231899: ubiquinol-cytochrome c reductase subunit 7 [K00417]
  123235701: ubiquinol-cytochrome c reductase subunit 8 [K00418]
  123232429: ubiquinol-cytochrome c reductase subunit 9 [K00419]
  123232238: ubiquinol-cytochrome c reductase subunit 10 [K00420]
  SCD (123232994): stearoyl-CoA desaturase [K00507; EC 1.14.19.1]
  SCD5 (123251961): stearoyl-CoA desaturase 5 [K00507; EC 1.14.19.1]
  B3GAT1 (123240618): galactosylgalactosylxylosylprotein 3-beta-glucuronosyltransferase 1 [K00735; EC 2.4.1.135]
  123253988: galactosylgalactosylxylosylprotein 3-beta-glucuronosyltransferase 1 [K00735; EC 2.4.1.135]
  ST6GAL2 (123242597): beta-galactoside alpha-2,6-sialyltransferase 2 isoform X1 [K00779; EC 2.4.3.1]
  ATP4A (123243026): potassium-transporting ATPase alpha chain 1 [K01542; EC 7.2.2.19]
  ATP4B (123239805): potassium-transporting ATPase subunit beta [K01543; EC 7.2.2.19]
  123238898: potassium-transporting ATPase alpha chain 2-like [K01544; EC 7.2.2.19]
  123238900: LOW QUALITY PROTEIN: potassium-transporting ATPase alpha chain 2-like [K01544; EC 7.2.2.19]
  123238901: potassium-transporting ATPase alpha chain 2-like [K01544; EC 7.2.2.19]
  GLCE (123236126): D-glucuronyl C5-epimerase [K01793; EC 5.1.3.17]
  ATP8 (63652838): ATP synthase F0 subunit 8 [K02125]
  ATP6 (63652813): ATP synthase F0 subunit 6 [K02126]
  ATP5PB (123247167): ATP synthase F(0) complex subunit B1, mitochondrial [K02127]
  ATP5MC3 (123239238): ATP synthase F(0) complex subunit C3, mitochondrial [K02128]
  ATP5MC1 (123248027): ATP synthase F(0) complex subunit C1, mitochondrial [K02128]
  ATP5MC2 (123255860): ATP synthase F(0) complex subunit C2, mitochondrial [K02128]
  ATP5MF (123233843): ATP synthase subunit f, mitochondrial [K02130]
  ATP5PF (123242478): ATP synthase-coupling factor 6, mitochondrial [K02131]
  123232576: F-type H+-transporting ATPase subunit alpha [K02132]
  ATP5F1A (123237774): ATP synthase subunit alpha, mitochondrial isoform X1 [K02132]
  ATP5F1B (123248787): ATP synthase subunit beta, mitochondrial [K02133; EC 7.1.2.2]
  ATP5F1D (123232219): ATP synthase subunit delta, mitochondrial [K02134]
  ATP5F1E (123235084): ATP synthase subunit epsilon, mitochondrial [K02135]
  123236205: F-type H+-transporting ATPase subunit gamma [K02136]
  ATP5F1C (123248692): ATP synthase subunit gamma, mitochondrial isoform X1 [K02136]
  123236217: F-type H+-transporting ATPase subunit O [K02137]
  ATP5PO (123242459): LOW QUALITY PROTEIN: ATP synthase subunit O, mitochondrial [K02137]
  ATP5PD (123247865): ATP synthase subunit d, mitochondrial [K02138]
  123254313: F-type H+-transporting ATPase subunit d [K02138]
  ATP5MG (123239094): ATP synthase subunit g, mitochondrial [K02140]
  ATP6V1H (123239030): V-type proton ATPase subunit H [K02144]
  ATP6V1A (123239493): V-type proton ATPase catalytic subunit A [K02145; EC 7.1.2.2]
  ATP6V0D2 (123231871): V-type proton ATPase subunit d 2 [K02146]
  123232085: V-type H+-transporting ATPase subunit d [K02146]
  ATP6V0D1 (123236795): V-type proton ATPase subunit d 1 [K02146]
  ATP6V1B1 (123236664): V-type proton ATPase subunit B, kidney isoform [K02147]
  ATP6V1B2 (123236969): V-type proton ATPase subunit B, brain isoform [K02147]
  ATP6V1C2 (123237035): V-type proton ATPase subunit C 2 isoform X1 [K02148]
  123239708: V-type H+-transporting ATPase subunit C [K02148]
  ATP6V1C1 (123241001): V-type proton ATPase subunit C 1 [K02148]
  123252548: V-type H+-transporting ATPase subunit C [K02148]
  123254032: V-type H+-transporting ATPase subunit C [K02148]
  ATP6V1D (123237724): V-type proton ATPase subunit D [K02149]
  123234917: V-type H+-transporting ATPase subunit E [K02150]
  ATP6V1E1 (123248936): V-type proton ATPase subunit E 1 [K02150]
  123235715: V-type H+-transporting ATPase subunit F [K02151]
  ATP6V1F (123249061): V-type proton ATPase subunit F [K02151]
  ATP6V1G1 (123235398): V-type proton ATPase subunit G 1 isoform X1 [K02152]
  ATP6V1G3 (123244660): V-type proton ATPase subunit G 3 [K02152]
  ATP6V1G2 (123245106): V-type proton ATPase subunit G 2 isoform X1 [K02152]
  ATP6V0E1 (123237490): V-type proton ATPase subunit e 1 [K02153]
  ATP6V0E2 (123248622): V-type proton ATPase subunit e 2 [K02153]
  ATP6V0A2 (123244599): V-type proton ATPase 116 kDa subunit a2 [K02154]
  ATP6V0A1 (123245007): V-type proton ATPase 116 kDa subunit a1 [K02154]
  ATP6V0A4 (123250345): V-type proton ATPase 116 kDa subunit a [K02154]
  TCIRG1 (123250936): V-type proton ATPase 116 kDa subunit a3 [K02154]
  ATP6V0C (123230870): V-type proton ATPase 16 kDa proteolipid subunit [K02155]
  123241857: V-type H+-transporting ATPase 16kDa proteolipid subunit [K02155]
  123251903: V-type H+-transporting ATPase 16kDa proteolipid subunit [K02155]
  COX1 (63652835): cytochrome c oxidase subunit I [K02256; EC 7.1.1.9]
  123247888: cytochrome c oxidase assembly protein subunit 11 [K02258]
  123256557: cytochrome c oxidase assembly protein subunit 11 [K02258]
  123256558: cytochrome c oxidase assembly protein subunit 11 [K02258]
  123239474: cytochrome c oxidase assembly protein subunit 17 [K02260]
  COX2 (63652837): cytochrome c oxidase subunit II [K02261]
  COX3 (63652814): cytochrome c oxidase subunit III [K02262]
  123234616: cytochrome c oxidase subunit 4 [K02263]
  123235419: cytochrome c oxidase subunit 4 [K02263]
  123232978: cytochrome c oxidase subunit 5a [K02264]
  123236186: cytochrome c oxidase subunit 5a [K02264]
  123234790: cytochrome c oxidase subunit 5b [K02265]
  123235018: cytochrome c oxidase subunit 5b [K02265]
  123231281: cytochrome c oxidase subunit 6a [K02266]
  123232406: cytochrome c oxidase subunit 6a [K02266]
  123243030: cytochrome c oxidase subunit 6b [K02267]
  123231906: cytochrome c oxidase subunit 6c [K02268]
  COX7A2L (123234692): cytochrome c oxidase subunit 7a [K02270]
  123240909: cytochrome c oxidase subunit 7a [K02270]
  123243042: cytochrome c oxidase subunit 7a [K02270]
  123245157: cytochrome c oxidase subunit 7a [K02270]
  123234978: cytochrome c oxidase subunit 7b [K02271]
  123253359: cytochrome c oxidase subunit 7b [K02271]
  123231409: cytochrome c oxidase subunit 7c [K02272]
  123254220: cytochrome c oxidase subunit 8 [K02273]
  FUOM (123234365): fucose mutarotase [K02431; EC 5.1.3.29]
  123255439: fucose mutarotase-like [K02431; EC 5.1.3.29]
  GNPDA1 (123237542): glucosamine-6-phosphate isomerase 1 isoform X1 [K02564; EC 3.5.99.6]
  123251163: glucosamine-6-phosphate isomerase 1 [K02564; EC 3.5.99.6]
  GNPDA2 (123253052): glucosamine-6-phosphate isomerase 2 [K02564; EC 3.5.99.6]
  NDST1 (123235601): bifunctional heparan sulfate N-deacetylase/N-sulfotransferase 1 [K02576; EC 3.5.1.-, 2.8.2.8]
  NDST2 (123232947): bifunctional heparan sulfate N-deacetylase/N-sulfotransferase 2 [K02577; EC 3.5.1.-, 2.8.2.8]
  123251409: bifunctional heparan sulfate N-deacetylase/N-sulfotransferase 3 [K02578; EC 3.5.1.-, 2.8.2.8]
  123251912: bifunctional heparan sulfate N-deacetylase/N-sulfotransferase 4 [K02579; EC 3.5.1.-, 2.8.2.8]
  SLC33A1 (123242814): acetyl-coenzyme A transporter 1 [K03372; EC 2.3.1.-]
  ATP6V0B (123243999): V-type proton ATPase 21 kDa proteolipid subunit isoform X1 [K03661]
  123236538: V-type H+-transporting ATPase S1 subunit [K03662]
  123240974: V-type H+-transporting ATPase S1 subunit [K03662]
  123249635: V-type H+-transporting ATPase S1 subunit [K03662]
  123249834: V-type H+-transporting ATPase S1 subunit [K03662]
  ATP6AP1 (123254020): V-type proton ATPase subunit S1 [K03662]
  ST3GAL6 (123241590): LOW QUALITY PROTEIN: type 2 lactosamine alpha-2,3-sialyltransferase [K03792; EC 2.4.3.6]
  NDUFS4 (123251840): NADH dehydrogenase [ubiquinone] iron-sulfur protein 4, mitochondrial [K03937]
  NDUFS5 (123243251): NADH dehydrogenase [ubiquinone] iron-sulfur protein 5 [K03938]
  123231793: NADH dehydrogenase (ubiquinone) Fe-S protein 6 [K03939]
  123233095: NADH dehydrogenase (ubiquinone) Fe-S protein 6 [K03939]
  123234266: NADH dehydrogenase (ubiquinone) Fe-S protein 6 [K03939]
  123235716: NADH dehydrogenase (ubiquinone) Fe-S protein 6 [K03939]
  123236299: NADH dehydrogenase (ubiquinone) Fe-S protein 6 [K03939]
  123237537: NADH dehydrogenase (ubiquinone) Fe-S protein 6 [K03939]
  NDUFS6 (123238045): NADH dehydrogenase [ubiquinone] iron-sulfur protein 6, mitochondrial [K03939]
  123239643: NADH dehydrogenase (ubiquinone) Fe-S protein 6 [K03939]
  123241641: NADH dehydrogenase (ubiquinone) Fe-S protein 6 [K03939]
  123243114: NADH dehydrogenase (ubiquinone) Fe-S protein 6 [K03939]
  123244872: NADH dehydrogenase (ubiquinone) Fe-S protein 6 [K03939]
  123253055: NADH dehydrogenase (ubiquinone) Fe-S protein 6 [K03939]
  123256618: NADH dehydrogenase (ubiquinone) Fe-S protein 6 [K03939]
  NDUFV3 (123239614): NADH dehydrogenase [ubiquinone] flavoprotein 3, mitochondrial isoform X1 [K03944]
  NDUFA1 (123253370): NADH dehydrogenase [ubiquinone] 1 alpha subcomplex subunit 1 [K03945]
  123255009: NADH dehydrogenase (ubiquinone) 1 alpha subcomplex subunit 1 [K03945]
  123231628: NADH dehydrogenase (ubiquinone) 1 alpha subcomplex subunit 2 [K03946]
  NDUFA2 (123237567): NADH dehydrogenase [ubiquinone] 1 alpha subcomplex subunit 2 [K03946]
  NDUFA3 (123242934): NADH dehydrogenase [ubiquinone] 1 alpha subcomplex subunit 3 [K03947]
  COXFA4 (123248458): cytochrome c oxidase subunit NDUFA4 [K03948]
  COXFA4L2 (123251358): NADH dehydrogenase [ubiquinone] 1 alpha subcomplex subunit 4-like 2 [K03948]
  NDUFA5 (123248757): NADH dehydrogenase [ubiquinone] 1 alpha subcomplex subunit 5 isoform X1 [K03949]
  NDUFA6 (123248543): NADH dehydrogenase [ubiquinone] 1 alpha subcomplex subunit 6 [K03950]
  NDUFA7 (123244311): NADH dehydrogenase [ubiquinone] 1 alpha subcomplex subunit 7 [K03951]
  NDUFA8 (123235383): NADH dehydrogenase [ubiquinone] 1 alpha subcomplex subunit 8 [K03952]
  123235044: NADH dehydrogenase (ubiquinone) 1 alpha subcomplex subunit 9 [K03953]
  NDUFA9 (123248481): NADH dehydrogenase [ubiquinone] 1 alpha subcomplex subunit 9, mitochondrial [K03953]
  NDUFA10 (123244786): NADH dehydrogenase [ubiquinone] 1 alpha subcomplex subunit 10, mitochondrial [K03954]
  NDUFAB1 (123230980): acyl carrier protein, mitochondrial [K03955]
  NDUFA11 (123232124): NADH dehydrogenase [ubiquinone] 1 alpha subcomplex subunit 11 [K03956]
  NDUFB1 (123235911): NADH dehydrogenase [ubiquinone] 1 beta subcomplex subunit 1 [K03957]
  NDUFB2 (123250730): NADH dehydrogenase [ubiquinone] 1 beta subcomplex subunit 2, mitochondrial [K03958]
  NDUFB3 (123242695): NADH dehydrogenase [ubiquinone] 1 beta subcomplex subunit 3 [K03959]
  NDUFB4 (123242371): NADH dehydrogenase [ubiquinone] 1 beta subcomplex subunit 4 isoform X1 [K03960]
  NDUFB5 (123240327): NADH dehydrogenase [ubiquinone] 1 beta subcomplex subunit 5, mitochondrial [K03961]
  NDUFB6 (123234627): NADH dehydrogenase [ubiquinone] 1 beta subcomplex subunit 6 isoform X1 [K03962]
  123233754: NADH dehydrogenase (ubiquinone) 1 beta subcomplex subunit 7 [K03963]
  NDUFB7 (123242666): NADH dehydrogenase [ubiquinone] 1 beta subcomplex subunit 7 [K03963]
  NDUFB8 (123238124): NADH dehydrogenase [ubiquinone] 1 beta subcomplex subunit 8, mitochondrial isoform X1 [K03964]
  NDUFB9 (123241490): NADH dehydrogenase [ubiquinone] 1 beta subcomplex subunit 9 isoform X1 [K03965]
  123242265: NADH dehydrogenase (ubiquinone) 1 beta subcomplex subunit 9 [K03965]
  NDUFB10 (123230909): NADH dehydrogenase [ubiquinone] 1 beta subcomplex subunit 10 [K03966]
  NDUFC1 (123251448): NADH dehydrogenase [ubiquinone] 1 subunit C1, mitochondrial [K03967]
  123241226: NADH dehydrogenase (ubiquinone) 1 subunit C2 [K03968]
  GPAA1 (123232017): glycosylphosphatidylinositol anchor attachment 1 protein isoform X1 [K05289]
  PIGS (123244386): GPI transamidase component PIG-S [K05291]
  PIGT (123235031): GPI transamidase component PIG-T isoform X1 [K05292]
  PIGU (123237450): phosphatidylinositol glycan anchor biosynthesis class U protein [K05293]
  123239227: cytochrome c [K08738]
  123250609: cytochrome c [K08738]
  B4GALNT3 (123248876): beta-1,4-N-acetylgalactosaminyltransferase 3 [K09656; EC 2.4.1.244]
  CHST8 (123233675): carbohydrate sulfotransferase 8 [K09672; EC 2.8.2.-]
  CHST9 (123239208): LOW QUALITY PROTEIN: carbohydrate sulfotransferase 9 [K09673; EC 2.8.2.-]
  CHST10 (123239736): carbohydrate sulfotransferase 10 [K09674; EC 2.8.2.-]
  B3GAT2 (123245511): galactosylgalactosylxylosylprotein 3-beta-glucuronosyltransferase 2 [K10157; EC 2.4.1.135]
  NDUFB11 (123242333): NADH dehydrogenase [ubiquinone] 1 beta subcomplex subunit 11, mitochondrial isoform X1 [K11351]
  NDUFA12 (123248754): NADH dehydrogenase [ubiquinone] 1 alpha subcomplex subunit 12 [K11352]
  NDUFA13 (123232161): NADH dehydrogenase [ubiquinone] 1 alpha subcomplex subunit 13 [K11353]
  PDHX (123253118): dihydrolipoamide dehydrogenase-binding protein of pyruvate dehydrogenase complex [K13997]
  123254002: 6-phosphofructo-2-kinase/fructose-2, 6-bisphosphatase 1-like isoform X1 [K19028; EC 2.7.1.105, 3.1.3.46]
  PFKFB2 (123243760): 6-phosphofructo-2-kinase/fructose-2, 6-bisphosphatase 2 [K19029; EC 2.7.1.105, 3.1.3.46]
  PFKFB4 (123255040): 6-phosphofructo-2-kinase/fructose-2, 6-bisphosphatase 4 isoform X1 [K19030; EC 2.7.1.105, 3.1.3.46]
  FAHD2A (123236939): fumarylacetoacetate hydrolase domain-containing protein 2A [K29029; EC 5.3.2.2]

[Modules complete in this genome]
  Steroid hormone biosynthesis, cholesterol => pregnenolone => progesterone (M00107)
  C21-Steroid hormone biosynthesis, progesterone => cortisol/cortisone (M00109)
  C19/C18-Steroid hormone biosynthesis, pregnenolone => androstenedione => estrone (M00110)
  Serine biosynthesis, glycerate-3P => serine (M00020)
  GABA (gamma-Aminobutyrate) shunt (M00027)
  Thyroid hormone biosynthesis, tyrosine => triiodothyronine/thyroxine (M00043)
  C10-C20 isoprenoid biosynthesis, non-plant eukaryotes (M00367)
  Urea cycle (M00029)
  Methionine degradation (M00035)
  Ubiquinone biosynthesis, eukaryotes, 4-hydroxybenzoate + polyprenyl-PP => ubiquinone (M00128)
  Ascorbate biosynthesis, animals, glucose-1P => ascorbate (M00129)
  De novo purine biosynthesis, PRPP + glutamine => IMP (M00048)
  Adenine ribonucleotide biosynthesis, IMP => ADP,ATP (M00049)
  Guanine ribonucleotide biosynthesis, IMP => GDP,GTP (M00050)
  Pyrimidine ribonucleotide biosynthesis, UMP => UDP/UTP,CDP/CTP (M00052)
  Inositol phosphate metabolism, PI=> PIP2 => Ins(1,4,5)P3 => Ins(1,3,4,5)P4 (M00130)
  Inositol phosphate metabolism, Ins(1,3,4,5)P4 => Ins(1,3,4)P3 => myo-inositol (M00131)
  Inositol phosphate metabolism, Ins(1,3,4)P3 => phytate (M00132)
  Polyamine biosynthesis, arginine => ornithine => putrescine (M00134)
  Lysine degradation, lysine => saccharopine => acetoacetyl-CoA (M00032)
  Deoxyribonucleotide biosynthesis, ADP/GDP/CDP/UDP => dATP/dGTP/dCTP/dUTP (M00053)
  Methionine salvage pathway (M00034)
  Leucine degradation, leucine => acetoacetate + acetyl-CoA (M00036)
  beta-Oxidation, acyl-CoA synthesis (M00086)
  GABA biosynthesis, eukaryotes, putrescine => GABA (M00135)
  GPI-anchor biosynthesis, core oligosaccharide (M00065)
  Lactosylceramide biosynthesis (M00066)
  C1-unit interconversion, eukaryotes (M00141)
  NADH:ubiquinone oxidoreductase, mitochondria (M00142)
  N-glycan precursor biosynthesis (M00055)
  Glycosaminoglycan biosynthesis, linkage tetrasaccharide (M00057)
  Glycosaminoglycan biosynthesis, chondroitin sulfate backbone (M00058)
  Glycosaminoglycan biosynthesis, heparan sulfate backbone (M00059)
  Cysteine biosynthesis, homocysteine + serine => cysteine (M00338)
  Melatonin biosynthesis, animals, tryptophan => serotonin => melatonin (M00037)
  Tryptophan metabolism, tryptophan => kynurenine => 2-aminomuconate (M00038)
  Catecholamine biosynthesis, tyrosine => dopamine => noradrenaline => adrenaline (M00042)
  Tyrosine degradation, tyrosine => homogentisate (M00044)
  Creatine pathway (M00047)
  NADH dehydrogenase (ubiquinone) Fe-S protein/flavoprotein complex, mitochondria (M00143)
  NADH dehydrogenase (ubiquinone) 1 alpha subcomplex (M00146)
  NADH dehydrogenase (ubiquinone) 1 beta subcomplex (M00147)
  Succinate dehydrogenase (ubiquinone) (M00148)
  Citrate cycle, first carbon oxidation, oxaloacetate => 2-oxoglutarate (M00010)
  Citrate cycle, second carbon oxidation, 2-oxoglutarate => oxaloacetate (M00011)
  Glycolysis, core module involving three-carbon compounds (M00002)
  Gluconeogenesis, oxaloacetate => fructose-6P (M00003)
  Pentose phosphate pathway (Pentose phosphate cycle) (M00004)
  PRPP biosynthesis, ribose-5P => PRPP (M00005)
  Pentose phosphate pathway, oxidative phase, glucose-6P => ribulose-5P (M00006)
  Glycolysis (Embden-Meyerhof pathway), glucose => pyruvate (M00001)
  Glutathione biosynthesis, glutamate => glutathione (M00118)
  Fatty acid elongation in endoplasmic reticulum (M00415)
  Pentose phosphate pathway, non-oxidative phase, fructose-6P => ribose-5P (M00007)
  Citrate cycle (TCA cycle, Krebs cycle) (M00009)
  Cholecalciferol biosynthesis (M00103)
  Conjugated bile acid biosynthesis, cholate => taurocholate/glycocholate (M00106)
  Glucuronate pathway (uronate pathway) (M00014)
  Proline biosynthesis, glutamate => proline (M00015)
  Coenzyme A biosynthesis, pantothenate => CoA (M00120)
  C5 isoprenoid biosynthesis, mevalonate pathway (M00095)
  Acylglycerol degradation (M00098)
  Sphingosine biosynthesis (M00099)
  Sphingosine degradation (M00100)
  Propanoyl-CoA metabolism, propanoyl-CoA => succinyl-CoA (M00741)
  Cytochrome bc1 complex respiratory unit (M00151)
  Cytochrome bc1 complex (M00152)
  Cytochrome c oxidase (M00154)
  UDP-Glc biosynthesis, Glc => UDP-Glc (M00549)
  Betaine biosynthesis, choline => betaine (M00555)
  Glycine cleavage system (M00621)
  Galactose degradation, Leloir pathway, galactose => alpha-D-glucose-1P (M00632)
  UDP-Gal biosynthesis, Gal => UDP-Gal (M00554)
  Sulfoglycolipids biosynthesis, ceramide/1-alkyl-2-acylglycerol => sulfatide/seminolipid (M00067)
  Glycosphingolipid biosynthesis, globo-series, LacCer => Gb4Cer (M00068)
  Glycosphingolipid biosynthesis, lacto-series, LacCer => Lc4Cer (M00070)
  Glycosphingolipid biosynthesis, neolacto-series, LacCer => nLc4Cer (M00071)
  N-glycosylation by oligosaccharyltransferase (M00072)
  N-glycan precursor trimming (M00073)
  N-glycan biosynthesis, complex type (M00075)
  Dermatan sulfate degradation (M00076)
  Chondroitin sulfate degradation (M00077)
  V-type ATPase, eukaryotes (M00160)
  Heparan sulfate degradation (M00078)
  Keratan sulfate degradation (M00079)
  Fatty acid biosynthesis, initiation (M00082)
  Fatty acid biosynthesis, elongation (M00083)
  Pyruvate oxidation, pyruvate => acetyl-CoA (M00307)
  Fatty acid elongation in mitochondria (M00085)
  beta-Oxidation (M00087)
  Triacylglycerol biosynthesis (M00089)
  Phosphatidylcholine (PC) biosynthesis, choline => PC (M00090)
  Phosphatidylcholine (PC) biosynthesis, PE => PC (M00091)
  Phosphatidylethanolamine (PE) biosynthesis, ethanolamine => PE (M00092)
  Ceramide biosynthesis (M00094)
  beta-Oxidation, peroxisome, VLCFA (M00861)
  Fatty acid biosynthesis in mitochondria, animals (M00873)
  Heme biosynthesis, animals and fungi, glycine => heme (M00868)
  Tetrahydrobiopterin biosynthesis, GTP => BH4 (M00842)
  Arginine biosynthesis, ornithine => arginine (M00844)
  Glycogen degradation, glycogen => glucose-6P (M00855)
  Glycogen biosynthesis, glucose-1P => glycogen/starch (M00854)
  UDP-GlcNAc biosynthesis, eukaryotes, Fru-6P => UDP-GlcNAc (M00892)
  O-glycan biosynthesis, mannose type (core M3) (M00872)
  beta-Oxidation, peroxisome, tri/dihydroxycholestanoyl-CoA => choloyl/chenodeoxycholoyl-CoA (M00862)
  Pyrimidine deoxyribonucleotide biosynthesis, UDP => dTTP (M00938)
  Proline degradation, proline => glutamate (M00970)
  Proline metabolism (M00972)
  Guanine ribonucleotide degradation, GMP => Urate (M00959)
  CMP-Neu5Ac/Neu5Gc biosynthesis, animals, UDP-GlcNAc => CMP-Neu5Ac => CMP-Neu5Gc (M00955)
  Betaine metabolism, animals, betaine => glycine (M00974)
  Adenine ribonucleotide degradation, AMP => Urate (M00958)
  NAD biosynthesis, tryptophan => quinolinate => NAD (M00912)
  GDP-L-Fuc biosynthesis, GDP-Man => GDP-L-Fuc (M01016)
  GPI-anchor remodeling (M00983)
  UDP-GlcNAc biosynthesis, GlcNAc => UDP-GlcNAc (M01003)
  GDP-Man biosynthesis, Man => GDP-Man (M01015)
  GDP-L-Fuc biosynthesis, L-Fuc => GDP-L-Fuc (M01001)
  GDP-Man biosynthesis, Fru-6P => GDP-Man (M01000)
  C19-Steroid hormone biosynthesis, pregnenolone => testosterone => dihydrotestosterone (M00976)

[Related pathways]
  Glycolysis / Gluconeogenesis; Citrate cycle (TCA cycle); Pentose phosphate pathway; Pentose and glucuronate interconversions; Fructose and mannose metabolism; Galactose metabolism; Ascorbate and aldarate metabolism; Fatty acid biosynthesis; Fatty acid elongation; Fatty acid degradation; Steroid biosynthesis; Primary bile acid biosynthesis; Ubiquinone and other terpenoid-quinone biosynthesis; Steroid hormone biosynthesis; Oxidative phosphorylation; Arginine biosynthesis; Purine metabolism; Caffeine metabolism; Pyrimidine metabolism; Alanine, aspartate and glutamate metabolism; Glycine, serine and threonine metabolism; Cysteine and methionine metabolism; Valine, leucine and isoleucine degradation; Valine, leucine and isoleucine biosynthesis; Lysine degradation; Arginine and proline metabolism; Histidine metabolism; Tyrosine metabolism; Phenylalanine metabolism; Tryptophan metabolism; Phenylalanine, tyrosine and tryptophan biosynthesis; beta-Alanine metabolism; Taurine and hypotaurine metabolism; Phosphonate and phosphinate metabolism; Selenocompound metabolism; D-Amino acid metabolism; Glutathione metabolism; Starch and sucrose metabolism; N-Glycan biosynthesis; Other glycan degradation; Mucin type O-glycan biosynthesis; Various types of N-glycan biosynthesis; Other types of O-glycan biosynthesis; Mannose type O-glycan biosynthesis; Amino sugar and nucleotide sugar metabolism; Neomycin, kanamycin and gentamicin biosynthesis; Glycosaminoglycan degradation; Glycosaminoglycan biosynthesis - chondroitin sulfate / dermatan sulfate; Glycosaminoglycan biosynthesis - keratan sulfate; Glycosaminoglycan biosynthesis - heparan sulfate / heparin; Glycerolipid metabolism; Inositol phosphate metabolism; Glycosylphosphatidylinositol (GPI)-anchor biosynthesis; Glycerophospholipid metabolism; Ether lipid metabolism; Arachidonic acid metabolism; Linoleic acid metabolism; alpha-Linolenic acid metabolism; Sphingolipid metabolism; Glycosphingolipid biosynthesis - lacto and neolacto series; Glycosphingolipid biosynthesis - globo and isoglobo series; Glycosphingolipid biosynthesis - ganglio series; Pyruvate metabolism; Glyoxylate and dicarboxylate metabolism; Propanoate metabolism; Butanoate metabolism; One carbon pool by folate; Thiamine metabolism; Riboflavin metabolism; Vitamin B6 metabolism; Nicotinate and nicotinamide metabolism; Pantothenate and CoA biosynthesis; Biotin metabolism; Lipoic acid metabolism; Folate biosynthesis; Retinol metabolism; Porphyrin metabolism; Terpenoid backbone biosynthesis; Nitrogen metabolism; Sulfur metabolism; Metabolism of xenobiotics by cytochrome P450; Drug metabolism - cytochrome P450; Drug metabolism - other enzymes; Biosynthesis of unsaturated fatty acids
